One subsystem of SRR9220488.asm1 (Gibbons-Lab/2021_microbiome_course_data), a genome-scale metabolic model of an organism or community that the file does not name: 18 reactions and 27 genes.
The model file names no subsystems; reactions are grouped by the subsystem or pathway that their identifiers have in BiGG, VMH, KEGG or MetaCyc, so a group may be only a fragment of its pathway.

- N-Formyl-L-glutamate + H2O → Formate + L-Glutamate + H+ in the cytosol. N-Formyl-L-glutamate amidohydrolase (EC 3.5.1.68), no gene assigned.
- L-Glutamate + 3-(Imidazol-4-yl)-2-oxopropyl phosphate → 2-Oxoglutarate + L-Histidinol phosphate in the cytosol. Histidinol-phosphate transaminase (EC 2.6.1.9), encoded by k141_516_9 or k141_591_79 or k141_83_121 or (k141_150_5 and k141_234_8) or (k141_234_8 and k141_83_121).
- H2O + L-Histidinol phosphate → L-Histidinol + Phosphate in the cytosol. Histidinol-phosphatase (EC 3.1.3.15), encoded by k141_406_258 or k141_516_10 or k141_83_122.
- H2O + L-Histidinol + 2 NAD+ → 3 H+ + L-Histidine + 2 NADH in the cytosol. Histidinol dehydrogenase, cytosol (EC 1.1.1.23), encoded by k141_83_120.
- L-Histidine → Ammonium + Urocanate in the cytosol. Histidase r (EC 4.3.1.3), encoded by k141_312_8.
- H2O + Urocanate → 4-Imidazolone-5-propanoate in the cytosol. Urocanase (EC 4.2.1.49), encoded by k141_312_2.
- 4-Imidazolone-5-propanoate + H2O → N-Formimidoyl-L-glutamate in the cytosol. Imidazolonepropionase (EC 3.5.2.7), encoded by k141_312_6.
- N-Formimidoyl-L-glutamate + 5,6,7,8-Tetrahydrofolate → 5-Formiminotetrahydrofolate + L-Glutamate in the cytosol. Formimidoyltransferase cyclodeaminase (EC 2.1.2.5, 4.3.1.4), encoded by k141_312_4.
- H2O + L-Histidinol + 2 NAD+ → 3 H+ + L-Histidine + 2 NADH in the cytosol. Histidinol dehydrogenase (EC 1.1.1.23), encoded by k141_516_8 or k141_83_120.
- L-Histidinol + NAD+ ⇌ H+ + L-histidinal + NADH in the cytosol. Histidinol dehydrogenase step (Histidinal forming), encoded by k141_516_8.
- H2O + L-histidinal + NAD+ → 2 H+ + L-Histidine + NADH in the cytosol. Histidinol dehydrogenase (histidine forming), encoded by k141_516_8.
- ATP + Alpha-D-Ribose 5-phosphate ⇌ AMP + H+ + 5-Phospho-alpha-D-ribose 1-diphosphate in the cytosol. Phosphoribosylpyrophosphate synthetase (EC 2.7.6.1), encoded by k141_230_71 or k141_416_2 or k141_615_65.
- ATP + 5-Phospho-alpha-D-ribose 1-diphosphate → Diphosphate + 1-(5-Phosphoribosyl)-ATP in the cytosol. ATP phosphoribosyltransferase (EC 2.4.2.17), encoded by k141_516_7 or k141_83_119.
- H2O + 1-(5-Phosphoribosyl)-ATP → H+ + Diphosphate + 1-(5-Phosphoribosyl)-AMP in the cytosol. Phosphoribosyl-ATP pyrophosphatase (EC 3.6.1.31), encoded by k141_195_1 or k141_234_11 or k141_516_8 or k141_83_126.
- H2O + 1-(5-Phosphoribosyl)-AMP → 1-(5-Phosphoribosyl)-5-[(5-phosphoribosylamino)methylideneamino]imidazole-4-carboxamide in the cytosol. Phosphoribosyl-AMP cyclohydrolase (EC 3.5.4.19), encoded by k141_234_11 or k141_516_8 or k141_83_126.
- 1-(5-Phosphoribosyl)-5-[(5-phosphoribosylamino)methylideneamino]imidazole-4-carboxamide ⇌ 5-[(5-phospho-1-deoxyribulos-1-ylamino)methylideneamino]-1-(5-phosphoribosyl)imidazole-4-carboxamide in the cytosol. 1-(5-phosphoribosyl)-5-[(5-phosphoribosylamino)methylideneamino)imidazole-4-carboxamide isomerase (EC 5.3.1.16), encoded by k141_234_9 or k141_83_124.
- L-Glutamine + 5-[(5-phospho-1-deoxyribulos-1-ylamino)methylideneamino]-1-(5-phosphoribosyl)imidazole-4-carboxamide → 5-Amino-1-(5-Phospho-D-ribosyl)imidazole-4-carboxamide + D-erythro-1-(Imidazol-4-yl)glycerol 3-phosphate + L-Glutamate + H+ in the cytosol. Imidazole-glycerol-3-phosphate synthase (EC 2.4.2.-, 4.1.3.-), encoded by k141_234_10 or k141_234_8 or k141_83_123 or (k141_234_10 and k141_234_8) or (k141_234_10 and k141_83_123) or (k141_83_123 and k141_83_125).
- D-erythro-1-(Imidazol-4-yl)glycerol 3-phosphate → H2O + 3-(Imidazol-4-yl)-2-oxopropyl phosphate in the cytosol. Imidazoleglycerol-phosphate dehydratase (EC 4.2.1.19), encoded by k141_516_10 or k141_83_122.

Genes: k141_516_7, k141_83_119, k141_312_4, k141_83_120, k141_312_8, k141_516_8, k141_406_258, k141_516_10, k141_83_122, k141_516_9, k141_591_79, k141_83_121, k141_150_5, k141_234_8, k141_234_10, k141_83_123, k141_83_125, k141_312_6, k141_234_11, k141_83_126, k141_195_1, k141_234_9, k141_83_124, k141_230_71, k141_416_2, k141_615_65, k141_312_2

Subsystem: Histidine metabolism